# Cardiolipin Biosynthesis CL(12:0/12:0/16:1(9Z)/26:1(11Z)) (PW005996)

Organism: Saccharomyces cerevisiae S288C
Source: YMDB

## Proteins
Probable 1-acyl-sn-glycerol-3-phosphate acyltransferase (SLC1, YDL052C, P33333); Glycerol-3-phosphate O-acyltransferase 1 (GPT1, YBL011W, P32784); Glycerol-3-phosphate O-acyltransferase 2 (GPT2, YKR067W, P36148); Lysophospholipid acyltransferase (ALE1, YOR175C, Q08548); CDP-diacylglycerol--glycerol-3-phosphate 3-phosphatidyltransferase (PGS1, YCL004W, P25578); Phosphatidate cytidylyltransferase (CDS1, YBR029C, P38221); Cardiolipin synthase (CRD1, YDL142C, Q07560); Lipase 5 (TGL5, YOR081C, Q12043); Lipase 4 (TGL4, YKR089C, P36165); Phosphatidylglycerophosphatase GEP4, mitochondrial (GEP4, YHR100C, P38812); Taz1p (N1NWI7); Cld1p (N1P9W4); Mitochondrial distribution and morphology protein 35 (MDM35, YKL053C-A, O60200); Mitochondrial distribution and morphology protein 10 (MDM10, YAL010C, P18409); Maintenance of mitochondrial morphology protein 1 (MMM1, YLL006W, P41800); Mitochondrial distribution and morphology protein 34 (MDM34, YGL219C, P53083); Phosphatidate cytidylyltransferase, mitochondrial (TAM41, YGR046W, P53230); Protein UPS1, mitochondrial (UPS1, YLR193C, Q05776); Lysophosphatidic acid:oleoyl-CoA acyltransferase 1 (LOA1, YPR139C, Q06508); Mitochondrial distribution and morphology protein 12 (MDM12, YOL009C, Q92328)

## Metabolites
Coenzyme A; Glycerol 3-phosphate; Pyrophosphate; LPA(16:0/0:0); Cytidine triphosphate; Palmityl-CoA; Dihydroxyacetone phosphate; Cytidine monophosphate; NADPH; NADP; hexadec-2-enoyl-CoA; palmitoyl-CoA; hydron; water; phosphate; PA(16:0/16:1(9Z)); CL(12:0/12:0/16:1(9Z)/26:1(11Z)); 1-MLCL(0:0/12:0/12:0/16:1(9Z)); 2-MLCL(12:0/12:0/16:1(9Z)/0:0); CDP-DG(12:0/12:0); CDP-DG(16:1(9Z)/26:1(11Z)); PA(12:0/12:0); PG(12:0/12:0); Glycerone phosphate; PGP(12:0/12:0)

## Reactions of these enzymes among the pathway's metabolites
1. PA(12:0/12:0) + Hydrogen Ion + Cytidine triphosphate => Pyrophosphate + CDP-DG(12:0/12:0); enzyme: Phosphatidate cytidylyltransferase (CDS1), Phosphatidate cytidylyltransferase, mitochondrial (TAM41)
2. CDP-DG(12:0/12:0) + Glycerol 3-phosphate => PGP(12:0/12:0) + Hydrogen Ion + Cytidine monophosphate; enzyme: CDP-diacylglycerol--glycerol-3-phosphate 3-phosphatidyltransferase (PGS1)
3. PGP(12:0/12:0) + Water => Phosphate + PG(12:0/12:0); enzyme: Phosphatidylglycerophosphatase GEP4, mitochondrial (GEP4)
4. PG(12:0/12:0) + CDP-DG(16:1(9Z)/26:1(11Z)) => Cytidine monophosphate + Hydrogen Ion + CL(12:0/12:0/16:1(9Z)/26:1(11Z)); enzyme: Cardiolipin synthase (CRD1)
5. CL(12:0/12:0/16:1(9Z)/26:1(11Z)) => 1-MLCL(0:0/12:0/12:0/16:1(9Z)); enzyme: Cld1p (N1P9W4)
6. 2-MLCL(12:0/12:0/16:1(9Z)/0:0) => CL(12:0/12:0/16:1(9Z)/26:1(11Z)); enzyme: Taz1p (N1NWI7)